A KEGG organism pathway
Organism: Mycolicibacterium chubuense (Prokaryotes > Bacteria > Actinomycetota > Mycolicibacterium) (part 5 of 9)
Projected from a reference pathway through KEGG orthologs, so not all of it need apply to this organism.

Reaction sequence 66
(8) 1,4-Dihydroxy-2-naphthoate + all-trans-Polyprenyl diphosphate <=> Demethylmenaquinol. all-trans-Polyprenyl diphosphate + 1,4-Dihydroxy-2-naphthoate <=> Demethylmenaquinol + Diphosphate + CO2 (R10757, EC 2.5.1.74). Catalysed by 1,4-dihydroxy-2-naphthoate polyprenyltransferase: Mycch_0652.
(9) Demethylmenaquinol <=> Menaquinol. Demethylmenaquinol + S-Adenosyl-L-methionine <=> Menaquinol + S-Adenosyl-L-homocysteine (R09736, EC 2.1.1.163). Catalysed by demethylmenaquinone methyltransferase / 2-methoxy-6-polyprenyl-1,4-benzoquinol methylase: Mycch_0704.

Reaction sequence 67 (genes listed for only part of it)
(1) L-Aspartate <=> 4-Phospho-L-aspartate. Reaction R00480 (Mycch_4838), as in step 1 of reaction sequence 9.
(2) 4-Phospho-L-aspartate <=> L-Aspartate 4-semialdehyde. Reaction R02291 (Mycch_4837), as in step 2 of reaction sequence 9.
(3) L-Aspartate 4-semialdehyde <=> L-Homoserine. Reaction R01773 (Mycch_3789), as in step 3 of reaction sequence 20. Alternatively: Reaction R01775 (Mycch_3789), as in step 3 of reaction sequence 20.
(4) L-Homoserine <=> O-Succinyl-L-homoserine. Succinyl-CoA + L-Homoserine <=> CoA + O-Succinyl-L-homoserine (R01777, EC 2.3.1.46). Catalysed by homoserine O-acetyltransferase/O-succinyltransferase: Mycch_1158.
(5) O-Succinyl-L-homoserine <=> L-Cystathionine. O-Succinyl-L-homoserine + L-Cysteine <=> L-Cystathionine + Succinate (R03260, EC 2.5.1.48). Catalysed by cystathionine gamma-synthase: Mycch_4083.
(6) From the product of step 3: L-Homoserine <=> O-Phospho-L-homoserine. Reaction R01771 (Mycch_3787), as in step 4 of reaction sequence 20.
(7) O-Phospho-L-homoserine <=> L-Cystathionine. Reaction R13363. No gene is listed for this step.
(8) L-Cystathionine <=> L-Homocysteine. Reaction R01286. No gene is listed for this step.
(9) L-Homocysteine <=> L-Methionine. 5-Methyltetrahydrofolate + L-Homocysteine <=> Tetrahydrofolate + L-Methionine (R00946, EC 2.1.1.13). Catalysed by 5-methyltetrahydrofolate--homocysteine methyltransferase: Mycch_3127.

Reaction sequence 68
(1) Chorismate <=> Anthranilate. Chorismate + Ammonia <=> Anthranilate + Pyruvate + H2O (R00985, EC 4.1.3.27). Catalysed by anthranilate synthase component I: Mycch_2536. Alternatively: Chorismate + L-Glutamine <=> Anthranilate + Pyruvate + L-Glutamate (R00986, EC 4.1.3.27). Catalysed by anthranilate synthase component I: Mycch_2536.
(2) Anthranilate <=> N-(5-Phospho-D-ribosyl)anthranilate. N-(5-Phospho-D-ribosyl)anthranilate + Diphosphate <=> Anthranilate + 5-Phospho-alpha-D-ribose 1-diphosphate (R01073, EC 2.4.2.18). Catalysed by anthranilate phosphoribosyltransferase: Mycch_3195.
(3) N-(5-Phospho-D-ribosyl)anthranilate <=> 1-(2-Carboxyphenylamino)-1-deoxy-D-ribulose 5-phosphate (R03509, EC 5.3.1.24). Catalysed by phosphoribosyl isomerase A: Mycch_2530.
(4) 1-(2-Carboxyphenylamino)-1-deoxy-D-ribulose 5-phosphate <=> Indoleglycerol phosphate. 1-(2-Carboxyphenylamino)-1-deoxy-D-ribulose 5-phosphate <=> Indoleglycerol phosphate + CO2 + H2O (R03508, EC 4.1.1.48). Catalysed by indole-3-glycerol phosphate synthase: Mycch_2538.
(5) Indoleglycerol phosphate <=> L-Tryptophan. L-Serine + Indoleglycerol phosphate <=> L-Tryptophan + D-Glyceraldehyde 3-phosphate + H2O (R02722, EC 4.2.1.20). Catalysed by tryptophan synthase alpha chain: Mycch_2540; tryptophan synthase beta chain: Mycch_2539.

Reaction sequence 69
(1) L-Glutamine <=> Carbamoyl phosphate. Reaction R00575 (Mycch_2399, Mycch_2398), as in step 2 of reaction sequence 22.
(2) Carbamoyl phosphate <=> N-Carbamoyl-L-aspartate. Carbamoyl phosphate + L-Aspartate <=> Orthophosphate + N-Carbamoyl-L-aspartate (R01397, EC 2.1.3.2). Catalysed by aspartate carbamoyltransferase catalytic subunit: Mycch_2395.
(3) N-Carbamoyl-L-aspartate <=> (S)-Dihydroorotate. (S)-Dihydroorotate + H2O <=> N-Carbamoyl-L-aspartate (R01993, EC 3.5.2.3). Catalysed by dihydroorotase: Mycch_2396.
(4) (S)-Dihydroorotate <=> Orotate. (S)-Dihydroorotate + Quinone <=> Orotate + Hydroquinone (R01868, EC 1.3.5.2). Catalysed by dihydroorotate dehydrogenase: Mycch_3140.
(5) Orotate + 5-Phospho-alpha-D-ribose 1-diphosphate <=> Orotidine 5'-phosphate. Orotidine 5'-phosphate + Diphosphate <=> Orotate + 5-Phospho-alpha-D-ribose 1-diphosphate (R01870, EC 2.4.2.10). Catalysed by orotate phosphoribosyltransferase: Mycch_5081.
(6) Orotidine 5'-phosphate <=> UMP. Orotidine 5'-phosphate <=> UMP + CO2 (R00965, EC 4.1.1.23). Catalysed by orotidine-5'-phosphate decarboxylase: Mycch_2400.

Reaction sequence 70
(1) 5-Amino-6-(1-D-ribitylamino)uracil <=> 5-Amino-5-(4-hydroxybenzyl)-6-(D-ribitylimino)-5,6-dihydrouracil. 5-Amino-6-(1-D-ribitylamino)uracil + L-Tyrosine + S-Adenosyl-L-methionine <=> 5-Amino-5-(4-hydroxybenzyl)-6-(D-ribitylimino)-5,6-dihydrouracil + Iminoglycine + L-Methionine + 5'-Deoxyadenosine (R12161, EC 2.5.1.147). Catalysed by FO synthase: Mycch_3937.
(2) 5-Amino-5-(4-hydroxybenzyl)-6-(D-ribitylimino)-5,6-dihydrouracil <=> 7,8-Didemethyl-8-hydroxy-5-deazariboflavin. 5-Amino-5-(4-hydroxybenzyl)-6-(D-ribitylimino)-5,6-dihydrouracil + S-Adenosyl-L-methionine <=> 7,8-Didemethyl-8-hydroxy-5-deazariboflavin + Ammonia + L-Methionine + 5'-Deoxyadenosine (R12162, EC 4.3.1.32). Catalysed by FO synthase: Mycch_3937.
(3) New starting compound: (2S)-2-Phospholactate <=> (2S)-Lactyl-2-diphospho-5'-guanosine. (2S)-2-Phospholactate + GTP <=> (2S)-Lactyl-2-diphospho-5'-guanosine + Diphosphate (R09397, EC 2.7.7.68). Catalysed by 2-phospho-L-lactate/phosphoenolpyruvate guanylyltransferase: Mycch_1858.
(4) (2S)-Lactyl-2-diphospho-5'-guanosine + 7,8-Didemethyl-8-hydroxy-5-deazariboflavin <=> Coenzyme F420-0. 7,8-Didemethyl-8-hydroxy-5-deazariboflavin + (2S)-Lactyl-2-diphospho-5'-guanosine <=> Coenzyme F420-0 + GMP (R09398, EC 2.7.8.28). Catalysed by LPPG:FO 2-phospho-L-lactate transferase: Mycch_1342.
(5) Coenzyme F420-0 <=> Coenzyme F420-1. Coenzyme F420-0 + GTP + L-Glutamate <=> Coenzyme F420-1 + GDP + Orthophosphate (R09399, EC 6.3.2.31). Catalysed by dehydro coenzyme F420 reductase / coenzyme F420-0:L-glutamate ligase / coenzyme F420-1:gamma-L-glutamate ligase: Mycch_1341.
(6) Coenzyme F420-1 <=> Coenzyme F420. Coenzyme F420-1 + GTP + L-Glutamate <=> Coenzyme F420 + GDP + Orthophosphate (R09400, EC 6.3.2.34). Catalysed by dehydro coenzyme F420 reductase / coenzyme F420-0:L-glutamate ligase / coenzyme F420-1:gamma-L-glutamate ligase: Mycch_1341.

Reaction sequence 71 (genes listed for only part of it)
(1) Sulfur-carrier protein <=> Adenylyl-[sulfur-carrier protein]. Reaction R07459. No gene is listed for this step.
(2) Adenylyl-[sulfur-carrier protein] <=> Thiocarboxy-[sulfur-carrier protein]. Reaction R07461. No gene is listed for this step.
(3) New starting compound: Glycine <=> Iminoglycine. Glycine + Oxygen <=> Iminoglycine + Hydrogen peroxide (R07463, EC 1.4.3.19). Catalysed by glycine oxidase: Mycch_0480.
(4) 1-Deoxy-D-xylulose 5-phosphate + Iminoglycine + Thiocarboxy-[sulfur-carrier protein] <=> 2-[(2R,5Z)-2-Carboxy-4-methylthiazol-5(2H)-ylidene]ethyl phosphate. 1-Deoxy-D-xylulose 5-phosphate + Iminoglycine + Thiocarboxy-[sulfur-carrier protein] <=> 2-[(2R,5Z)-2-Carboxy-4-methylthiazol-5(2H)-ylidene]ethyl phosphate + Sulfur-carrier protein + 2 H2O (R10247, EC 2.8.1.10). Catalysed by thiazole synthase: Mycch_0482.
(5) 2-[(2R,5Z)-2-Carboxy-4-methylthiazol-5(2H)-ylidene]ethyl phosphate <=> 2-(2-Carboxy-4-methylthiazol-5-yl)ethyl phosphate. Reaction R09977. No gene is listed for this step.
(6) New starting compound: Aminoimidazole ribotide <=> 4-Amino-2-methyl-5-(phosphooxymethyl)pyrimidine. Aminoimidazole ribotide + S-Adenosyl-L-methionine <=> 4-Amino-2-methyl-5-(phosphooxymethyl)pyrimidine + 5'-Deoxyadenosine + L-Methionine + Formate + CO (R03472, EC 4.1.99.17). Catalysed by phosphomethylpyrimidine synthase: Mycch_0502, Mycch_5599.
(7) 4-Amino-2-methyl-5-(phosphooxymethyl)pyrimidine <=> 4-Amino-5-hydroxymethyl-2-methylpyrimidine diphosphate. ATP + 4-Amino-2-methyl-5-(phosphooxymethyl)pyrimidine <=> ADP + 4-Amino-5-hydroxymethyl-2-methylpyrimidine diphosphate (R04509, EC 2.7.4.7). Catalysed by hydroxymethylpyrimidine/phosphomethylpyrimidine kinase: Mycch_0501, Mycch_2945.
(8) 4-Amino-5-hydroxymethyl-2-methylpyrimidine diphosphate + 2-(2-Carboxy-4-methylthiazol-5-yl)ethyl phosphate <=> Thiamin monophosphate. 4-Amino-5-hydroxymethyl-2-methylpyrimidine diphosphate + 2-(2-Carboxy-4-methylthiazol-5-yl)ethyl phosphate <=> Thiamin monophosphate + Diphosphate + CO2 (R10712, EC 2.5.1.3). Catalysed by thiamine-phosphate pyrophosphorylase: Mycch_0479.
(9) Thiamin monophosphate <=> Thiamin diphosphate. ATP + Thiamin monophosphate <=> ADP + Thiamin diphosphate (R00617, EC 2.7.4.16). Catalysed by thiamine-monophosphate kinase: Mycch_1864.

Reaction sequence 72 (genes listed for only part of it)
(1) Acetyl-CoA + Oxaloacetate <=> Citrate. Reaction R00351 (Mycch_4398, Mycch_4402), as in step 1 of reaction sequence 3.
(2) Citrate <=> cis-Aconitate. Reaction R01325 (Mycch_2464), as in step 2 of reaction sequence 3.
(3) cis-Aconitate <=> Isocitrate. Reaction R01900 (Mycch_2464), as in step 2 of reaction sequence 3.
(4) Isocitrate <=> Glyoxylate. Isocitrate <=> Succinate + Glyoxylate (R00479, EC 4.1.3.1). Catalysed by isocitrate/methylisocitrate lyase: Mycch_0579, Mycch_2899.
(5) Acetyl-CoA + Glyoxylate <=> (S)-Malate. (S)-Malate + CoA <=> Acetyl-CoA + H2O + Glyoxylate (R00472, EC 2.3.3.9). Catalysed by malate synthase: Mycch_2786.
(6) (S)-Malate <=> Oxaloacetate. Reaction R00342. No gene is listed for this step.

Reaction sequence 73 (genes listed for only part of it)
(1) D-Glucose 1-phosphate <=> ADP-glucose. Reaction R00948 (Mycch_3906), as in step 3 of reaction sequence 43.
(2) ADP-glucose <=> Amylose. Reaction R02421. No gene is listed for this step.
(3) Amylose <=> Starch. Reaction R02110 (Mycch_3747, Mycch_1817), as in step 5 of reaction sequence 43.
(4) Starch <=> Maltodextrin. Starch + n H2O <=> (n+1) Maltodextrin (R11261, EC 3.2.1.68). Catalysed by isoamylase: Mycch_1188, Mycch_2508, Mycch_5075.
(5) Maltodextrin <=> 1-alpha-D-[(1->4)-alpha-D-Glucosyl](n-1)-alpha-D-glucopyranoside (R01824, EC 5.4.99.15). Catalysed by (1->4)-alpha-D-glucan 1-alpha-D-glucosylmutase: Mycch_2507.
(6) 1-alpha-D-[(1->4)-alpha-D-Glucosyl](n-1)-alpha-D-glucopyranoside <=> alpha,alpha-Trehalose. 1-alpha-D-[(1->4)-alpha-D-Glucosyl](n-1)-alpha-D-glucopyranoside + H2O <=> alpha,alpha-Trehalose + Maltodextrin (R11256, EC 3.2.1.141). Catalysed by maltooligosyltrehalose trehalohydrolase: Mycch_2506.

Reaction sequence 74 (genes listed for only part of it)
(1) Oxaloacetate + Propanoyl-CoA <=> 2-Methylcitrate. Reaction R00931. No gene is listed for this step.
(2) 2-Methylcitrate <=> 2-Methyl-trans-aconitate. Reaction R11263. No gene is listed for this step.
(3) 2-Methyl-trans-aconitate <=> (Z)-But-2-ene-1,2,3-tricarboxylate. Reaction R11264. No gene is listed for this step.
(4) (Z)-But-2-ene-1,2,3-tricarboxylate <=> (2S,3R)-3-Hydroxybutane-1,2,3-tricarboxylate. (2S,3R)-3-Hydroxybutane-1,2,3-tricarboxylate <=> (Z)-But-2-ene-1,2,3-tricarboxylate + H2O (R04425, EC 4.2.1.99). Catalysed by aconitate hydratase A / 2-methylisocitrate dehydratase: Mycch_2464.
(5) (2S,3R)-3-Hydroxybutane-1,2,3-tricarboxylate <=> Succinate. (2S,3R)-3-Hydroxybutane-1,2,3-tricarboxylate <=> Pyruvate + Succinate (R00409, EC 4.1.3.30). Catalysed by isocitrate/methylisocitrate lyase: Mycch_0579, Mycch_2899.
(6) Succinate <=> Fumarate. Reaction R02164 (Mycch_0247, Mycch_1198, Mycch_0246, Mycch_1197, Mycch_1200, Mycch_1199), as in step 8 of reaction sequence 3.
(7) Fumarate <=> (S)-Malate. Reaction R01082 (Mycch_4063), as in step 9 of reaction sequence 3.
(8) (S)-Malate <=> Oxaloacetate. Reaction R00361 (Mycch_2034), as in step 10 of reaction sequence 3.

Reaction sequence 75 (genes listed for only part of it)
(1) Benzoate <=> (1R,6S)-1,6-Dihydroxycyclohexa-2,4-diene-1-carboxylate. Benzoate + NADH + H+ + Oxygen <=> (1R,6S)-1,6-Dihydroxycyclohexa-2,4-diene-1-carboxylate + NAD+ (R05621, EC 1.14.12.10). Catalysed by benzoate/toluate 1,2-dioxygenase subunit alpha: Mycch_0295; benzoate/toluate 1,2-dioxygenase subunit beta: Mycch_0294; benzoate/toluate 1,2-dioxygenase reductase component: Mycch_0293.
(2) (1R,6S)-1,6-Dihydroxycyclohexa-2,4-diene-1-carboxylate <=> Catechol. Reaction R00813. No gene is listed for this step.
(3) New starting compound: Toluate <=> cis-1,2-Dihydroxy-4-methylcyclohexa-3,5-diene-1-carboxylate. Toluate + Oxygen + NADH + H+ <=> cis-1,2-Dihydroxy-4-methylcyclohexa-3,5-diene-1-carboxylate + NAD+ (R05290, EC 1.14.12.-). Catalysed by benzoate/toluate 1,2-dioxygenase subunit alpha: Mycch_0295; benzoate/toluate 1,2-dioxygenase subunit beta: Mycch_0294; benzoate/toluate 1,2-dioxygenase reductase component: Mycch_0293.
(4) cis-1,2-Dihydroxy-4-methylcyclohexa-3,5-diene-1-carboxylate <=> 4-Methylcatechol. Reaction R05292. No gene is listed for this step.
(5) New starting compound: o-Toluate <=> 1,2-Dihydroxy-6-methylcyclohexa-3,5-dienecarboxylate. o-Toluate + Oxygen + NADH + H+ <=> 1,2-Dihydroxy-6-methylcyclohexa-3,5-dienecarboxylate + NAD+ (R05428, EC 1.14.12.-). Catalysed by benzoate/toluate 1,2-dioxygenase subunit alpha: Mycch_0295; benzoate/toluate 1,2-dioxygenase subunit beta: Mycch_0294; benzoate/toluate 1,2-dioxygenase reductase component: Mycch_0293.
(6) 1,2-Dihydroxy-6-methylcyclohexa-3,5-dienecarboxylate <=> 2,3-Dihydroxytoluene. Reaction R05314. No gene is listed for this step.
(7) New starting compound: m-Methylbenzoate <=> 1,6-Dihydroxy-5-methylcyclohexa-2,4-dienecarboxylate. m-Methylbenzoate + NADH + Oxygen + H+ <=> 1,6-Dihydroxy-5-methylcyclohexa-2,4-dienecarboxylate + NAD+ (R05665, EC 1.14.12.-). Catalysed by benzoate/toluate 1,2-dioxygenase subunit alpha: Mycch_0295; benzoate/toluate 1,2-dioxygenase subunit beta: Mycch_0294; benzoate/toluate 1,2-dioxygenase reductase component: Mycch_0293.
(8) 1,6-Dihydroxy-5-methylcyclohexa-2,4-dienecarboxylate <=> 2,3-Dihydroxytoluene. Reaction R05309. No gene is listed for this step.

Reaction sequence 76 (genes listed for only part of it)
(1) GTP <=> (8S)-3',8-Cyclo-7,8-dihydroguanosine 5'-triphosphate. GTP + S-Adenosyl-L-methionine + Reduced acceptor <=> (8S)-3',8-Cyclo-7,8-dihydroguanosine 5'-triphosphate + 5'-Deoxyadenosine + L-Methionine + Acceptor (R09394, EC 4.1.99.22). Catalysed by GTP 3',8-cyclase: Mycch_4420.
(2) (8S)-3',8-Cyclo-7,8-dihydroguanosine 5'-triphosphate <=> Precursor Z. (8S)-3',8-Cyclo-7,8-dihydroguanosine 5'-triphosphate + H2O <=> Precursor Z + Diphosphate (R11372, EC 4.6.1.17). Catalysed by cyclic pyranopterin monophosphate synthase: Mycch_4425.
(3) Precursor Z <=> Molybdopterin. Precursor Z + 2 Thiocarboxy-[sulfur-carrier protein] <=> Molybdopterin + 2 Sulfur-carrier protein (R09395, EC 2.8.1.12). Catalysed by molybdopterin synthase catalytic subunit: Mycch_4423.
(4) Molybdopterin <=> Adenylated molybdopterin. Reaction R09726. No gene is listed for this step.
(5) Adenylated molybdopterin <=> Molybdoenzyme molybdenum cofactor. Adenylated molybdopterin + Molybdate <=> Molybdoenzyme molybdenum cofactor + AMP + H2O (R09735, EC 2.10.1.1). Catalysed by molybdopterin molybdotransferase: Mycch_0526, Mycch_4225.

Reaction sequence 77 (genes listed for only part of it)
(1) Betaine <=> N,N-Dimethylglycine. Reaction R13016. No gene is listed for this step.
(2) N,N-Dimethylglycine <=> Sarcosine. N,N-Dimethylglycine + Tetrahydrofolate + Oxygen <=> Sarcosine + 5,10-Methylenetetrahydrofolate + Hydrogen peroxide (R01564, EC 1.5.3.10). Catalysed by dimethylglycine oxidase: Mycch_3087.
(3) Sarcosine <=> Glycine. Sarcosine + H2O + Oxygen <=> Glycine + Formaldehyde + Hydrogen peroxide (R00610, EC 1.5.3.1). Catalysed by sarcosine oxidase: Mycch_3086.
(4) Glycine <=> L-Serine. 5,10-Methylenetetrahydrofolate + Glycine + H2O <=> Tetrahydrofolate + L-Serine (R00945, EC 2.1.2.1). Catalysed by glycine hydroxymethyltransferase: Mycch_4068.
(5) L-Serine <=> Pyruvate. L-Serine <=> Pyruvate + Ammonia (R00220, EC 4.3.1.17, 4.3.1.19). Catalysed by L-serine dehydratase: Mycch_0012; threonine dehydratase: Mycch_2505, Mycch_2860.

Reaction sequence 78 (genes listed for only part of it)
(1) AMP <=> IMP. Reaction R00181. No gene is listed for this step.
(2) IMP <=> Inosine. IMP + H2O <=> Inosine + Orthophosphate (R01126, EC 3.1.3.5). Catalysed by 5'-nucleotidase: Mycch_1952.
(3) From the substrate of step 1: AMP <=> Adenosine. AMP + H2O <=> Adenosine + Orthophosphate (R00183, EC 3.1.3.5). Catalysed by 5'-nucleotidase: Mycch_1952.
(4) Adenosine <=> Inosine. Adenosine + H2O <=> Inosine + Ammonia (R01560, EC 3.5.4.4). Catalysed by adenosine deaminase: Mycch_1203; purine-nucleoside/S-methyl-5'-thioadenosine phosphorylase / adenosine deaminase: Mycch_3159.
(5) Inosine <=> Hypoxanthine. Inosine + Orthophosphate <=> Hypoxanthine + alpha-D-Ribose 1-phosphate (R01863, EC 2.4.2.1). Catalysed by purine-nucleoside phosphorylase: Mycch_1217; purine-nucleoside/S-methyl-5'-thioadenosine phosphorylase / adenosine deaminase: Mycch_3159.
(6) Hypoxanthine <=> Xanthine. Reaction R01768 or R01769. No gene is listed for this step.
(7) Xanthine <=> Urate. Reaction R02103 or R02107. No gene is listed for this step.

Reaction sequence 79
(1) Chorismate <=> Prephenate (R01715, EC 5.4.99.5). Catalysed by chorismate mutase: Mycch_4270, Mycch_4448.
(2) Prephenate <=> Phenylpyruvate. Prephenate <=> Phenylpyruvate + H2O + CO2 (R01373, EC 4.2.1.51). Catalysed by prephenate dehydratase: Mycch_5012.
(3) Phenylpyruvate <=> L-Phenylalanine. L-Phenylalanine + 2-Oxoglutarate <=> Phenylpyruvate + L-Glutamate (R00694, EC 2.6.1.9). Catalysed by histidinol-phosphate aminotransferase: Mycch_0981, Mycch_2527, Mycch_4959.

Reaction sequence 80
(1) Chorismate <=> Prephenate. Reaction R01715 (Mycch_4270, Mycch_4448), as in step 1 of reaction sequence 79.
(2) Prephenate <=> 3-(4-Hydroxyphenyl)pyruvate. Prephenate + NAD+ <=> 3-(4-Hydroxyphenyl)pyruvate + CO2 + NADH + H+ (R01728, EC 1.3.1.12). Catalysed by prephenate dehydrogenase: Mycch_4933.
(3) 3-(4-Hydroxyphenyl)pyruvate <=> L-Tyrosine. L-Tyrosine + 2-Oxoglutarate <=> 3-(4-Hydroxyphenyl)pyruvate + L-Glutamate (R00734, EC 2.6.1.9). Catalysed by histidinol-phosphate aminotransferase: Mycch_0981, Mycch_2527, Mycch_4959.

Reaction sequence 81 (genes listed for only part of it)
(1) L-Methionine <=> S-Adenosyl-L-methionine. Orthophosphate + Diphosphate + S-Adenosyl-L-methionine <=> ATP + L-Methionine + H2O (R00177, EC 2.5.1.6). Catalysed by S-adenosylmethionine synthetase: Mycch_2405.
(2) S-Adenosyl-L-methionine <=> S-Adenosyl-L-homocysteine. Reaction R04858. No gene is listed for this step.
(3) S-Adenosyl-L-homocysteine <=> L-Homocysteine. S-Adenosyl-L-homocysteine + H2O <=> Adenosine + L-Homocysteine (R00192, EC 3.13.2.1). Catalysed by adenosylhomocysteinase: Mycch_1355.
(4) L-Serine + L-Homocysteine <=> L-Cystathionine. Reaction R01290 (Mycch_4087), as in step 1 of reaction sequence 55.

Reaction sequence 82 (genes listed for only part of it)
(1) Tetrahydrofolate <=> 5,10-Methylenetetrahydrofolate. Reaction R00945 (Mycch_4068), as in step 4 of reaction sequence 77.
(2) 5,10-Methylenetetrahydrofolate <=> 5,10-Methenyltetrahydrofolate. 5,10-Methylenetetrahydrofolate + NADP+ <=> 5,10-Methenyltetrahydrofolate + NADPH (R01220, EC 1.5.1.5). Catalysed by methylenetetrahydrofolate dehydrogenase (NADP+) / methenyltetrahydrofolate cyclohydrolase: Mycch_1149.
(3) 5,10-Methenyltetrahydrofolate <=> 10-Formyltetrahydrofolate. 5,10-Methenyltetrahydrofolate + H2O <=> 10-Formyltetrahydrofolate + H+ (R01655, EC 3.5.4.9). Catalysed by methylenetetrahydrofolate dehydrogenase (NADP+) / methenyltetrahydrofolate cyclohydrolase: Mycch_1149.
(4) 10-Formyltetrahydrofolate <=> Tetrahydrofolate. Reaction R00943. No gene is listed for this step.

Reaction sequence 83 (genes listed for only part of it)
(1) Pyruvate <=> (R)-2-Methylmalate. Reaction R07399. No gene is listed for this step.
(2) (R)-2-Methylmalate <=> 2-Methylmaleate. (R)-2-Methylmalate <=> 2-Methylmaleate + H2O (R03896, EC 4.2.1.35). Catalysed by 3-isopropylmalate/(R)-2-methylmalate dehydratase large subunit: Mycch_1853; 3-isopropylmalate/(R)-2-methylmalate dehydratase small subunit: Mycch_1854.
(3) 2-Methylmaleate <=> D-erythro-3-Methylmalate. 2-Methylmaleate + H2O <=> D-erythro-3-Methylmalate (R03898, EC 4.2.1.35). Catalysed by 3-isopropylmalate/(R)-2-methylmalate dehydratase large subunit: Mycch_1853; 3-isopropylmalate/(R)-2-methylmalate dehydratase small subunit: Mycch_1854.
(4) D-erythro-3-Methylmalate <=> 2-Oxobutanoate. 2-Oxobutanoate + CO2 + NADH + H+ <=> D-erythro-3-Methylmalate + NAD+ (R00994, EC 1.1.1.85). Catalysed by 3-isopropylmalate dehydrogenase: Mycch_1845.

Reaction sequence 84 (genes listed for only part of it)
(1) Catechol <=> cis,cis-Muconate. Catechol + Oxygen <=> cis,cis-Muconate (R00817, EC 1.13.11.1). Catalysed by catechol 1,2-dioxygenase: Mycch_0298.
(2) cis,cis-Muconate <=> (S)-5-Oxo-2,5-dihydrofuran-2-acetate. Reaction R06989. No gene is listed for this step.
(3) (S)-5-Oxo-2,5-dihydrofuran-2-acetate <=> 2-Oxo-2,3-dihydrofuran-5-acetate (R06990, EC 5.3.3.4). Catalysed by muconolactone D-isomerase: Mycch_0299.
(4) 2-Oxo-2,3-dihydrofuran-5-acetate <=> 3-Oxoadipate. 2-Oxo-2,3-dihydrofuran-5-acetate + H2O <=> 3-Oxoadipate (R02991, EC 3.1.1.24). Catalysed by 3-oxoadipate enol-lactonase: Mycch_0289, Mycch_5746.

Reaction sequence 85 (genes listed for only part of it)
(1) 5-(2-Hydroxyethyl)-4-methylthiazole <=> 4-Methyl-5-(2-phosphooxyethyl)thiazole. Reaction R04448. No gene is listed for this step.
(2) New starting compound: 4-Amino-5-hydroxymethyl-2-methylpyrimidine <=> 4-Amino-2-methyl-5-(phosphooxymethyl)pyrimidine. ATP + 4-Amino-5-hydroxymethyl-2-methylpyrimidine <=> ADP + 4-Amino-2-methyl-5-(phosphooxymethyl)pyrimidine (R03471, EC 2.7.1.49). Catalysed by hydroxymethylpyrimidine/phosphomethylpyrimidine kinase: Mycch_0501, Mycch_2945.
(3) 4-Amino-2-methyl-5-(phosphooxymethyl)pyrimidine <=> 4-Amino-5-hydroxymethyl-2-methylpyrimidine diphosphate. Reaction R04509 (Mycch_0501, Mycch_2945), as in step 7 of reaction sequence 71.
(4) 4-Amino-5-hydroxymethyl-2-methylpyrimidine diphosphate + 4-Methyl-5-(2-phosphooxyethyl)thiazole <=> Thiamin monophosphate. 4-Amino-5-hydroxymethyl-2-methylpyrimidine diphosphate + 4-Methyl-5-(2-phosphooxyethyl)thiazole <=> Diphosphate + Thiamin monophosphate (R03223, EC 2.5.1.3). Catalysed by thiamine-phosphate pyrophosphorylase: Mycch_0479.

Reaction sequence 86 (genes listed for only part of it)
(1) Putrescine <=> N-Acetylputrescine. Reaction R01156. No gene is listed for this step.
(2) N-Acetylputrescine <=> N4-Acetylaminobutanal. N-Acetylputrescine + H2O + Oxygen <=> N4-Acetylaminobutanal + Ammonia + Hydrogen peroxide (R04025, EC 1.4.3.4). Catalysed by monoamine oxidase: Mycch_1513, Mycch_4614, Mycch_4901.
(3) N4-Acetylaminobutanal <=> 4-Acetamidobutanoate. N4-Acetylaminobutanal + NAD+ + H2O <=> 4-Acetamidobutanoate + NADH + H+ (R05050, EC 1.2.1.3). Catalysed by aldehyde dehydrogenase (NAD+): Mycch_0094, Mycch_0213, Mycch_1580, Mycch_1750, Mycch_1942, Mycch_1976, Mycch_2488, Mycch_3588, Mycch_4334, Mycch_4518.
(4) 4-Acetamidobutanoate <=> 4-Aminobutanoate. Reaction R01987. No gene is listed for this step.

Reaction sequence 87
(1) Starch <=> D-Glucose 1-phosphate. Starch + Orthophosphate <=> Amylose + D-Glucose 1-phosphate (R02111, EC 2.4.1.1). Catalysed by glycogen phosphorylase: Mycch_0849, Mycch_3745; 4-alpha-glucanotransferase: Mycch_1510, Mycch_2733.
(2) D-Glucose 1-phosphate <=> D-Glucose 6-phosphate (R08639, EC 5.4.2.2). Catalysed by phosphoglucomutase: Mycch_1646.

Reaction sequence 88 (genes listed for only part of it)
(1) GMP <=> Guanosine. GMP + H2O <=> Guanosine + Orthophosphate (R01227, EC 3.1.3.5). Catalysed by 5'-nucleotidase: Mycch_1952.
(2) Guanosine <=> Guanine. Guanosine + Orthophosphate <=> Guanine + alpha-D-Ribose 1-phosphate (R02147, EC 2.4.2.1). Catalysed by purine-nucleoside phosphorylase: Mycch_1217; purine-nucleoside/S-methyl-5'-thioadenosine phosphorylase / adenosine deaminase: Mycch_3159.
(3) Guanine <=> Xanthine. Reaction R01676. No gene is listed for this step.
(4) Xanthine <=> Urate. Reaction R02103 or R02107. No gene is listed for this step.

Further reactions
* (25R)-3alpha,7alpha,12alpha-Trihydroxy-5beta-cholestan-26-oyl-CoA <=> (25S)-3alpha,7alpha,12alpha-Trihydroxy-5beta-cholestan-26-oyl-CoA (R08734, EC 5.1.99.4). Catalysed by alpha-methylacyl-CoA racemase: Mycch_3989, Mycch_5589.
* (25R)-3alpha,7alpha-Dihydroxy-5beta-cholestanoyl-CoA <=> (25S)-3alpha,7alpha-Dihydroxy-5beta-cholestanoyl-CoA (R08739, EC 5.1.99.4). Catalysed by alpha-methylacyl-CoA racemase: Mycch_3989, Mycch_5589.
* Obtusifoliol <=> 4alpha-Methyl-5alpha-ergosta-8,14,24(28)-trien-3beta-ol. Obtusifoliol + 3 [Reduced NADPH---hemoprotein reductase] + 3 Oxygen <=> 4alpha-Methyl-5alpha-ergosta-8,14,24(28)-trien-3beta-ol + Formate + 3 [Oxidized NADPH---hemoprotein reductase] + 4 H2O (R05731, EC 1.14.14.154). Catalysed by sterol 14alpha-demethylase: Mycch_4522.
* 3-Hydroxypropionyl-CoA <=> Propenoyl-CoA. 3-Hydroxypropionyl-CoA <=> Propenoyl-CoA + H2O (R03045, EC 4.2.1.17). Catalysed by enoyl-CoA hydratase: Mycch_1808, Mycch_2459, Mycch_3526, Mycch_4094; 3-hydroxyacyl-CoA dehydrogenase / enoyl-CoA hydratase / 3-hydroxybutyryl-CoA epimerase: Mycch_4432.
* Propenoyl-CoA <=> Propanoyl-CoA. Propanoyl-CoA + NADP+ <=> Propenoyl-CoA + NADPH + H+ (R00919, EC 1.3.1.-). Catalysed by acrylyl-CoA reductase (NADPH): Mycch_1549.
* 2-Methylfumaryl-CoA <=> 3-Methylfumaryl-CoA (R09283, EC 5.4.1.3). Catalysed by 2-methylfumaryl-CoA isomerase: Mycch_1953.
* Lanosterol <=> 4,4-Dimethyl-5alpha-cholesta-8,14,24-trien-3beta-ol. Lanosterol + 3 [Reduced NADPH---hemoprotein reductase] + 3 Oxygen <=> 4,4-Dimethyl-5alpha-cholesta-8,14,24-trien-3beta-ol + Formate + 3 [Oxidized NADPH---hemoprotein reductase] + 4 H2O (R05640, EC 1.14.14.154). Catalysed by sterol 14alpha-demethylase: Mycch_4522.
* OPC8-CoA <=> trans-2-Enoyl-OPC8-CoA. OPC8-CoA + FAD <=> trans-2-Enoyl-OPC8-CoA + FADH2 (R07888, EC 1.3.3.6). Catalysed by acyl-CoA oxidase: Mycch_3333.
* 3-Oxo-OPC8-CoA <=> OPC6-CoA. OPC6-CoA + Acetyl-CoA <=> CoA + 3-Oxo-OPC8-CoA (R07891, EC 2.3.1.16). Catalysed by acetyl-CoA acyltransferase: Mycch_4639, Mycch_4652, Mycch_2351, Mycch_3645, Mycch_4001, Mycch_4103, Mycch_5590.
* OPC6-CoA <=> trans-2-Enoyl-OPC6-CoA. OPC6-CoA + FAD <=> trans-2-Enoyl-OPC6-CoA + FADH2 (R07892, EC 1.3.3.6). Catalysed by acyl-CoA oxidase: Mycch_3333.
* 3-Oxo-OPC6-CoA <=> OPC4-CoA. OPC4-CoA + Acetyl-CoA <=> CoA + 3-Oxo-OPC6-CoA (R07895, EC 2.3.1.16). Catalysed by acetyl-CoA acyltransferase: Mycch_4639, Mycch_4652, Mycch_2351, Mycch_3645, Mycch_4001, Mycch_4103, Mycch_5590.
* OPC4-CoA <=> trans-2-Enoyl-OPC4-CoA. OPC4-CoA + FAD <=> trans-2-Enoyl-OPC4-CoA + FADH2 (R07896, EC 1.3.3.6). Catalysed by acyl-CoA oxidase: Mycch_3333.
* 3-Oxo-OPC4-CoA <=> (+)-7-Isojasmonic acid CoA. (+)-7-Isojasmonic acid CoA + Acetyl-CoA <=> CoA + 3-Oxo-OPC4-CoA (R07899, EC 2.3.1.16). Catalysed by acetyl-CoA acyltransferase: Mycch_4639, Mycch_4652, Mycch_2351, Mycch_3645, Mycch_4001, Mycch_4103, Mycch_5590.
* (2S)-Ethylmalonyl-CoA <=> (2R)-Ethylmalonyl-CoA (R09979, EC 5.1.99.1). Catalysed by methylmalonyl-CoA/ethylmalonyl-CoA epimerase: Mycch_3751.
* 2-Oxoglutarate <=> L-Glutamate. L-Glutamate + NADP+ + H2O <=> 2-Oxoglutarate + Ammonia + NADPH + H+ (R00248, EC 1.4.1.13). Catalysed by glutamate synthase (NADPH) large chain: Mycch_2545, Mycch_5044; glutamate synthase (NADPH) small chain: Mycch_2546, Mycch_5043.
* D-Erythrose 4-phosphate + Glycerone phosphate <=> Sedoheptulose 1,7-bisphosphate. Sedoheptulose 1,7-bisphosphate <=> Glycerone phosphate + D-Erythrose 4-phosphate (R01829, EC 4.1.2.13). Catalysed by fructose-bisphosphate aldolase, class I: Mycch_2588; fructose-bisphosphate aldolase, class II: Mycch_0434.
* 5'-Methylthioadenosine <=> S-Methyl-5-thio-D-ribose 1-phosphate. 5'-Methylthioadenosine + Orthophosphate <=> Adenine + S-Methyl-5-thio-D-ribose 1-phosphate (R01402, EC 2.4.2.28). Catalysed by 5'-methylthioadenosine phosphorylase: Mycch_0654; purine-nucleoside/S-methyl-5'-thioadenosine phosphorylase / adenosine deaminase: Mycch_3159.
* Cobalt-sirohydrochlorin <=> Cobalt-factor III. Cobalt-sirohydrochlorin + S-Adenosyl-L-methionine <=> Cobalt-factor III + S-Adenosyl-L-homocysteine (R05808, EC 2.1.1.151). Catalysed by precorrin-2 C20-methyltransferase / precorrin-3B C17-methyltransferase: Mycch_3061.
* Cobalt-precorrin 4 <=> Cobalt-precorrin 5A. Cobalt-precorrin 4 + S-Adenosyl-L-methionine <=> Cobalt-precorrin 5A + S-Adenosyl-L-homocysteine (R05810, EC 2.1.1.271). Catalysed by precorrin-4/cobalt-precorrin-4 C11-methyltransferase: Mycch_0307.
* Cobalt-precorrin 6 <=> Cobalt-dihydro-precorrin 6. Cobalt-precorrin 6 + NADH + H+ <=> Cobalt-dihydro-precorrin 6 + NAD+ (R05812, EC 1.3.1.106). Catalysed by precorrin-6A/cobalt-precorrin-6A reductase: Mycch_0303.
* Cobalt-dihydro-precorrin 6 <=> Cobalt-precorrin 7. Cobalt-dihydro-precorrin 6 + S-Adenosyl-L-methionine <=> Cobalt-precorrin 7 + S-Adenosyl-L-homocysteine + CO2 (R07774, EC 2.1.1.196). Catalysed by precorrin-6B C5,15-methyltransferase / cobalt-precorrin-6B C5,C15-methyltransferase: Mycch_3064.
* Cobalt-precorrin 7 <=> Cobalt-precorrin 8. Cobalt-precorrin 7 + S-Adenosyl-L-methionine <=> Cobalt-precorrin 8 + S-Adenosyl-L-homocysteine (R07775, EC 2.1.1.289). Catalysed by precorrin-6B C5,15-methyltransferase / cobalt-precorrin-6B C5,C15-methyltransferase: Mycch_3064.
* Cobalt-precorrin 8 <=> Cobyrinate (R05814, EC 5.4.99.60). Catalysed by precorrin-8X/cobalt-precorrin-8 methylmutase: Mycch_3060.
* Cobyrinate <=> Cob(II)yrinate a,c diamide. Cobyrinate + 2 L-Glutamine + 2 ATP + 2 H2O <=> Cob(II)yrinate a,c diamide + 2 L-Glutamate + 2 ADP + 2 Orthophosphate (R05815, EC 6.3.5.11). Catalysed by cobyrinic acid a,c-diamide synthase: Mycch_2038.

The pathway described above: Metabolic pathways - Mycolicibacterium chubuense
KEGG pathway mcb01100
